Transport, Outer Membrane Porin in an organism or community that the file does not name (part 2 of 2)
Subsystem of SRR9220016.asm1 (Gibbons-Lab/2021_microbiome_course_data), a genome-scale metabolic model of an organism or community that the file does not name. It holds 282 reactions and 11 genes.
The model file names no subsystems; reactions are grouped by the subsystem or pathway that their identifiers have in BiGG, VMH, KEGG or MetaCyc, so a group may be only a fragment of its pathway.

140. Glycine betaine transport via diffusion (extracellular to periplasm) (GLYBtex)
   Glycine betaine [extracellular space] <-> Glycine betaine [periplasm]
   Genes: k141_112_16 or k141_13_63 or k141_58_37 or k141_95_62
   Rhea 28943, 28944; MetaNetX MNXR100317

141. Glycerol-2-phosphate transport via diffusion (extracellular to periplasm) (GLYC2Ptex)
   Glycerol 2-phosphate [extracellular space] <-> Glycerol 2-phosphate [periplasm]
   Genes: k141_112_16 or k141_13_63 or k141_58_37 or k141_95_62
   MetaNetX MNXR100319

142. Glycerol-3-phosphate transport via diffusion (extracellular to periplasm) (GLYC3Ptex)
   Glycerol 3-phosphate [extracellular space] <-> Glycerol 3-phosphate [periplasm]
   Genes: k141_112_16 or k141_13_63 or k141_58_37 or k141_95_62
   Rhea 34967, 34968; MetaNetX MNXR100308

143. D-glycerate transport via diffusion (extracellular to periplasm) (GLYCAtex)
   (R)-Glycerate [extracellular space] <-> (R)-Glycerate [periplasm]
   Genes: k141_112_16 or k141_13_63 or k141_58_37 or k141_95_62
   MetaNetX MNXR100323

144. Glycolate transport via diffusion (extracellular to periplasm) (GLYCLTtex)
   Glycolate [extracellular space] <-> Glycolate [periplasm]
   Genes: k141_112_16 or k141_13_63 or k141_58_37 or k141_95_62
   Rhea 29447, 29448; MetaNetX MNXR100333

145. Glycerol transport via diffusion (extracellular to periplasm) (GLYCtex)
   Glycerol [extracellular space] <-> Glycerol [periplasm]
   Genes: k141_112_16 or k141_13_63 or k141_58_37 or k141_95_62
   Rhea 29675, 29676; MetaNetX MNXR100343

146. Glycine transport via diffusion (extracellular to periplasm) (GLYtex)
   Glycine [extracellular space] <-> Glycine [periplasm]
   Genes: k141_112_16 or k141_13_63 or k141_58_37 or k141_95_62
   MetaNetX MNXR100371

147. GMP transport via diffusion (extracellular to periplasm) (GMPtex)
   GMP [extracellular space] <-> GMP [periplasm]
   Genes: k141_112_16 or k141_13_63 or k141_58_37 or k141_95_62
   MetaNetX MNXR100386

148. Guanosine transport via diffusion (extracellular to periplasm) (GSNtex)
   Guanosine [extracellular space] <-> Guanosine [periplasm]
   Genes: k141_112_16 or k141_13_63 or k141_58_37 or k141_95_62
   MetaNetX MNXR100433

149. Glutathione transport via diffusion (extracellular to periplasm) (GTHRDtex)
   Reduced glutathione [extracellular space] <-> Reduced glutathione [periplasm]
   Genes: k141_112_16 or k141_13_63 or k141_58_37 or k141_95_62
   MetaNetX MNXR100449

150. GTP transport via diffusion (extracellular to periplasm) (GTPtex)
   GTP [extracellular space] <-> GTP [periplasm]
   Genes: k141_112_16 or k141_13_63 or k141_58_37 or k141_95_62
   MetaNetX MNXR100462

151. Hydrogen peroxide transport via diffusion (external) (H2O2tex)
   Hydrogen peroxide [extracellular space] <-> Hydrogen peroxide [periplasm]
   Genes: k141_112_16 or k141_13_63 or k141_58_37 or k141_95_62 (can also be spontaneous)
   MetaNetX MNXR98640

152. H2O transport via diffusion (extracellular to periplasm) (H2Otex)
   H2O [extracellular space] <-> H2O [periplasm]
   Genes: k141_112_16 or k141_13_63 or k141_48_5 or k141_58_37 or k141_65_58 or k141_95_62 (can also be spontaneous)
   Rhea 29667, 29668; MetaNetX MNXR98641

153. H2s transport via diffusion (extracellular to periplasm) (H2Stex)
   Hydrogen sulfide [extracellular space] <-> Hydrogen sulfide [periplasm]
   Genes: k141_112_16 or k141_13_63 or k141_58_37 or k141_95_62
   MetaNetX MNXR100494

154. Hydrogen transport via diffusion (extracellular to periplasm) (H2tex)
   Hydrogen [extracellular space] <-> Hydrogen [periplasm]
   Genes: k141_112_16 or k141_13_63 or k141_58_37 or k141_95_62 or (k141_104_33 and k141_65_43)
   MetaNetX MNXR100495

155. 3-hydroxycinnamic acid transport via diffusion (extracellular to periplasm) (HCINNMtex)
   3-hydroxycinnamic acid [extracellular space] <-> 3-hydroxycinnamic acid [periplasm]
   Genes: k141_112_16 or k141_13_63 or k141_58_37 or k141_95_62
   MetaNetX MNXR100571

156. Mercury (Hg+2) transport via diffusion (extracellular to periplasm) (HG2tex)
   Mercury charged 2 [extracellular space] <-> Mercury charged 2 [periplasm]
   Genes: k141_112_16 or k141_13_63 or k141_58_37 or k141_95_62
   Rhea 32815, 32816; MetaNetX MNXR100625

157. L-histidine transport via diffusion (extracellular to periplasm) (HIStex)
   L-Histidine [extracellular space] <-> L-Histidine [periplasm]
   Genes: k141_112_16 or k141_13_63 or k141_58_37 or k141_95_62
   MetaNetX MNXR100649

158. L-homoserine transport via diffusion (extracellular to periplasm) (HOMtex)
   L-Homoserine [extracellular space] <-> L-Homoserine [periplasm]
   Genes: k141_112_16 or k141_13_63 or k141_58_37 or k141_95_62
   MetaNetX MNXR100678

159. 3-(3-hydroxyphenyl)propionate transport via diffusion (extracellular to periplasm) (HPPPNtex)
   3-(3-hydroxy-phenyl)propionate [extracellular space] <-> 3-(3-hydroxy-phenyl)propionate [periplasm]
   Genes: k141_112_16 or k141_13_63 or k141_58_37 or k141_95_62
   MetaNetX MNXR100697

160. Hexanoate transport via diffusion (extracellular to periplasm) (HXAtex)
   Hexanoate (n-C6:0) [extracellular space] <-> Hexanoate (n-C6:0) [periplasm]
   Genes: k141_112_16 or k141_13_63 or k141_58_37 or k141_95_62
   MetaNetX MNXR100750

161. Hypoxanthine transport via diffusion (extracellular to periplasm) (HYXNtex)
   Hypoxanthine [extracellular space] <-> Hypoxanthine [periplasm]
   Genes: k141_112_16 or k141_13_63 or k141_58_37 or k141_95_62
   MetaNetX MNXR100749

162. Proton transport via diffusion (extracellular to periplasm) (Htex)
   H+ [extracellular space] <-> H+ [periplasm]
   Genes: k141_112_16 or k141_13_63 or k141_58_37 or k141_95_62
   Rhea 34979, 34980; MetaNetX MNXR100765

163. Citrate transport via diffusion extracellular to periplasm (ICITtex)
   Isocitrate [extracellular space] <-> Isocitrate [periplasm]
   Genes: k141_112_16 or k141_13_63 or k141_58_37 or k141_95_62
   MetaNetX MNXR100788

164. L-idonate transport via diffusion (extracellular to periplasm) (IDONtex)
   L-Idonate [extracellular space] <-> L-Idonate [periplasm]
   Genes: k141_112_16 or k141_13_63 or k141_58_37 or k141_95_62
   MetaNetX MNXR100804

165. L-isoleucine transport via diffusion (extracellular to periplasm) (ILEtex)
   L-Isoleucine [extracellular space] <-> L-Isoleucine [periplasm]
   Genes: k141_112_16 or k141_13_63 or k141_58_37 or k141_95_62
   MetaNetX MNXR100824

166. IMP transport via diffusion (extracellular to periplasm) (IMPtex)
   IMP [extracellular space] <-> IMP [periplasm]
   Genes: k141_112_16 or k141_13_63 or k141_58_37 or k141_95_62
   MetaNetX MNXR100831

167. Indole transport via diffusion (extracellular to periplasm) (INDOLEtex)
   Indole [extracellular space] <-> Indole [periplasm]
   Genes: k141_112_16 or k141_13_63 or k141_58_37 or k141_95_62
   MetaNetX MNXR100836

168. Inositol transport via diffusion (extracellular to periplasm) (INSTtex)
   Myo-Inositol [extracellular space] <-> Myo-Inositol [periplasm]
   Genes: k141_112_16 or k141_13_63 or k141_58_37 or k141_95_62
   Rhea 32867, 32868; MetaNetX MNXR100848

169. Isethionate transport via diffusion (extracellular to periplasm) (ISETACtex)
   Isethionic acid [extracellular space] <-> Isethionic acid [periplasm]
   Genes: k141_112_16 or k141_13_63 or k141_58_37 or k141_95_62
   MetaNetX MNXR100881

170. Potassium transport via diffusion (extracellular to periplasm) (Ktex)
   Potassium [extracellular space] <-> Potassium [periplasm]
   Genes: k141_112_16 or k141_13_63 or k141_58_37 or k141_95_62
   Rhea 29463, 29464; MetaNetX MNXR100950

171. L-alanyl-D-glutamate transport via diffusion (extracellular to periplasm) (LALADGLUtex)
   L-alanine-D-glutamate [extracellular space] <-> L-alanine-D-glutamate [periplasm]
   Genes: k141_112_16 or k141_13_63 or k141_58_37 or k141_95_62
   Rhea 35127, 35128; MetaNetX MNXR101003

172. L-alanyl-L-glutamate transport via diffusion (extracellular to periplasm) (LALALGLUtex)
   L-alanine-L-glutamate [extracellular space] <-> L-alanine-L-glutamate [periplasm]
   Genes: k141_112_16 or k141_13_63 or k141_58_37 or k141_95_62
   Rhea 35135, 35136; MetaNetX MNXR101005

173. Lactose transport via diffusion (extracellular to periplasm) (LCTStex)
   Lactose [extracellular space] <-> Lactose [periplasm]
   Genes: k141_112_16 or k141_13_63 or k141_58_37 or k141_95_62
   MetaNetX MNXR101027

174. L-leucine transport via diffusion (extracellular to periplasm) (LEUtex)
   L-Leucine [extracellular space] <-> L-Leucine [periplasm]
   Genes: k141_112_16 or k141_13_63 or k141_58_37 or k141_95_62
   MetaNetX MNXR101057

175. Lipoate transport via diffusion (extracellular to periplasm) (LIPOtex)
   Lipoate [extracellular space] <-> Lipoate [periplasm]
   Genes: k141_112_16 or k141_13_63 or k141_58_37 or k141_95_62
   Rhea 29755, 29756; MetaNetX MNXR101092

176. L-lysine transport via diffusion (extracellular to periplasm) (LYStex)
   L-Lysine [extracellular space] <-> L-Lysine [periplasm]
   Genes: k141_112_16 or k141_13_63 or k141_58_37 or k141_95_62
   MetaNetX MNXR101269

177. L-Lyxose transport via diffusion (extracellular to periplasm) (LYXtex)
   L-Lyxose [extracellular space] <-> L-Lyxose [periplasm]
   Genes: k141_112_16 or k141_13_63 or k141_58_37 or k141_95_62
   MetaNetX MNXR101272

178. L-lactate transport via diffusion (extracellular to periplasm) (L_LACtex)
   L-Lactate [extracellular space] <-> L-Lactate [periplasm]
   Genes: k141_112_16 or k141_13_63 or k141_58_37 or k141_95_62
   Rhea 34987, 34988; MetaNetX MNXR100999

179. D-Malate transport via diffusion (extracellular to periplasm) (MALDtex)
   D-Malate [extracellular space] <-> D-Malate [periplasm]
   Genes: k141_112_16 or k141_13_63 or k141_58_37 or k141_95_62
   MetaNetX MNXR101341

180. Malate transport via diffusion (extracellular to periplasm) (MALtex)
   L-Malate [extracellular space] <-> L-Malate [periplasm]
   Genes: k141_112_16 or k141_13_63 or k141_58_37 or k141_95_62
   MetaNetX MNXR101367

181. Mannose 6-phosphate transport via diffusion (extracellular to periplasm) (MAN6Ptex)
   D-Mannose 6-phosphate [extracellular space] <-> D-Mannose 6-phosphate [periplasm]
   Genes: k141_112_16 or k141_13_63 or k141_58_37 or k141_95_62
   MetaNetX MNXR101385

182. 2-O-alpha-mannosyl-D-glycerate transport via diffusion (extracellular to periplasm) (MANGLYCtex)
   2(alpha-D-Mannosyl)-D-glycerate [extracellular space] <-> 2(alpha-D-Mannosyl)-D-glycerate [periplasm]
   Genes: k141_112_16 or k141_13_63 or k141_58_37 or k141_95_62
   MetaNetX MNXR101395

183. D-mannose transport via diffusion (extracellular to periplasm) (MANtex)
   D-Mannose [extracellular space] <-> D-Mannose [periplasm]
   Genes: k141_112_16 or k141_13_63 or k141_58_37 or k141_95_62
   MetaNetX MNXR101402

184. Melibiose transport via diffusion (extracellular to periplasm) (MELIBtex)
   Melibiose [extracellular space] <-> Melibiose [periplasm]
   Genes: k141_112_16 or k141_13_63 or k141_58_37 or k141_95_62
   MetaNetX MNXR138589

185. Methanol transport via diffusion (extracellular to periplasm) (MEOHtex)
   Methanol [extracellular space] <-> Methanol [periplasm]
   Genes: k141_112_16 or k141_13_63 or k141_58_37 or k141_95_62 (can also be spontaneous)
   Rhea 34871, 34872; MetaNetX MNXR101464

186. D-methionine transport via diffusion (extracellular to periplasm) (METDtex)
   D-Methionine [extracellular space] <-> D-Methionine [periplasm]
   Genes: k141_112_16 or k141_13_63 or k141_58_37 or k141_95_62
   Rhea 34911, 34912; MetaNetX MNXR101473

187. L-methionine S-oxide diffusion (extracellular) (METSOX1tex)
   L-Methionine Sulfoxide [extracellular space] <-> L-Methionine Sulfoxide [periplasm]
   Genes: k141_112_16 or k141_13_63 or k141_58_37 or k141_95_62
   MetaNetX MNXR101483

188. L-methionine R-oxide diffusion (extracellular) (METSOX2tex)
   L-methionine-R-sulfoxide [extracellular space] <-> L-methionine-R-sulfoxide [periplasm]
   Genes: k141_112_16 or k141_13_63 or k141_58_37 or k141_95_62
   MetaNetX MNXR138593

189. L-methionine transport via diffusion (extracellular to periplasm) (METtex)
   L-Methionine [extracellular space] <-> L-Methionine [periplasm]
   Genes: k141_112_16 or k141_13_63 or k141_58_37 or k141_95_62
   MetaNetX MNXR101493

190. Magnesium (Mg+2) transport via diffusion (extracellular to periplasm) (MG2tex)
   Magnesium [extracellular space] <-> Magnesium [periplasm]
   Genes: k141_112_16 or k141_13_63 or k141_58_37 or k141_95_62
   Rhea 29827, 29828; MetaNetX MNXR101507

191. S-methyl-L-methionine transport via diffusion (extracellular to periplasm) (MMETtex)
   S-Methyl-L-methionine [extracellular space] <-> S-Methyl-L-methionine [periplasm]
   Genes: k141_112_16 or k141_13_63 or k141_58_37 or k141_95_62
   MetaNetX MNXR101659

192. Mannitol transport via diffusion (extracellular to periplasm) (MNLtex)
   D-Mannitol [extracellular space] <-> D-Mannitol [periplasm]
   Genes: k141_112_16 or k141_13_63 or k141_58_37 or k141_95_62
   MetaNetX MNXR101678

193. Manganese (Mn+2) transport via diffusion (extracellular to periplasm) (MNtex)
   Manganese [extracellular space] <-> Manganese [periplasm]
   Genes: k141_112_16 or k141_13_63 or k141_58_37 or k141_95_62
   Rhea 28699, 28700; MetaNetX MNXR101670

194. Molybdate transport via diffusion (extracellular to periplasm) (MOBDtex)
   Molybdate [extracellular space] <-> Molybdate [periplasm]
   Genes: k141_112_16 or k141_13_63 or k141_58_37 or k141_95_62
   Rhea 34907, 34908; MetaNetX MNXR101690

195. Methanesulfonate transport via diffusion (extracellular to periplasm) (MSO3tex)
   Methanesulfonate [extracellular space] <-> Methanesulfonate [periplasm]
   Genes: k141_112_16 or k141_13_63 or k141_58_37 or k141_95_62
   MetaNetX MNXR101742

196. Nitrious oxide transport via diffusion (extracellular to periplasm) (N2Otex)
   Nitrous oxide [extracellular space] <-> Nitrous oxide [periplasm]
   Genes: k141_112_16 or k141_13_63 or k141_58_37 or k141_95_62
   MetaNetX MNXR101797

197. Nicotinic acid transport via diffusion (extracellular to periplasm) (NACtex)
   Nicotinate [extracellular space] <-> Nicotinate [periplasm]
   Genes: k141_112_16 or k141_13_63 or k141_58_37 or k141_95_62
   MetaNetX MNXR101808

198. Sodium transport via diffusion (extracellular to periplasm) (NAtex)
   Sodium [extracellular space] <-> Sodium [periplasm]
   Genes: k141_112_16 or k141_13_63 or k141_58_37 or k141_95_62
   Rhea 34963, 34964; MetaNetX MNXR101804

199. Ammonia transport via diffusion (extracellular to periplasm) (NH4tex)
   Ammonium [extracellular space] <-> Ammonium [periplasm]
   Genes: k141_112_16 or k141_13_63 or k141_58_37 or k141_95_62 (can also be spontaneous)
   Rhea 28747, 28748; MetaNetX MNXR101950

200. Nickel transport via diffusion (extracellular to periplasm) (NI2tex)
   Nickel [extracellular space] <-> Nickel [periplasm]
   Genes: k141_112_16 or k141_13_63 or k141_58_37 or k141_95_62
   Rhea 29831, 29832; MetaNetX MNXR101958

201. NMN transport via diffusion (extracellular to periplasm) (NMNtex)
   NMN [extracellular space] <-> NMN [periplasm]
   Genes: k141_112_16 or k141_13_63 or k141_58_37 or k141_95_62
   Rhea 28482, 28483; MetaNetX MNXR101972

202. Nitrite transport via diffusion (extracellular to periplasm) (NO2tex)
   Nitrite [extracellular space] <-> Nitrite [periplasm]
   Genes: k141_112_16 or k141_13_63 or k141_58_37 or k141_95_62
   Rhea 28983, 28984; MetaNetX MNXR101912

203. Nitrate transport via diffusion (extracellular to periplasm) (NO3tex)
   Nitrate [extracellular space] <-> Nitrate [periplasm]
   Genes: k141_112_16 or k141_13_63 or k141_58_37 or k141_95_62
   Rhea 34923, 34924; MetaNetX MNXR101992

204. Nitric oxide transport via diffusion (extracellular to periplasm) (NOtex)
   Nitric oxide [extracellular space] <-> Nitric oxide [periplasm]
   Genes: k141_112_16 or k141_13_63 or k141_58_37 or k141_95_62
   MetaNetX MNXR101998

205. Superoxide anion transport via diffusion (extracellular to periplasm) (O2Stex)
   Superoxide anion [extracellular space] <-> Superoxide anion [periplasm]
   Genes: k141_112_16 or k141_13_63 or k141_58_37 or k141_95_62
   MetaNetX MNXR102089

206. Oxygen transport via diffusion (extracellular to periplasm) (O2tex)
   O2 [extracellular space] <-> O2 [periplasm]
   Genes: k141_112_16 or k141_13_63 or k141_58_37 or k141_95_62 (can also be spontaneous)
   MetaNetX MNXR102090

207. Oxaloacetate transport via diffusion extracellular to periplasm (OAAtex), EC 5.3.2.2
   Oxaloacetate [extracellular space] <-> Oxaloacetate [periplasm]
   Genes: k141_112_16 or k141_13_63 or k141_58_37 or k141_95_62
   MetaNetX MNXR102100

208. Octanoate transport via diffusion (extracellular to periplasm) (OCTAtex)
   Octanoate (n-C8:0) [extracellular space] <-> Octanoate (n-C8:0) [periplasm]
   Genes: k141_112_16 or k141_13_63 or k141_58_37 or k141_95_62
   Rhea 29759, 29760; MetaNetX MNXR99126

209. Ornithine transport via diffusion (extracellular to periplasm) (ORNtex)
   Ornithine [extracellular space] <-> Ornithine [periplasm]
   Genes: k141_112_16 or k141_13_63 or k141_58_37 or k141_95_62
   MetaNetX MNXR102223

210. Orotate transport via diffusion (extracellular to periplasm) (OROTtex)
   Orotate [extracellular space] <-> Orotate [periplasm]
   Genes: k141_112_16 or k141_13_63 or k141_58_37 or k141_95_62
   MetaNetX MNXR102230

211. Phenethylacetaldehyde transport via diffusion (extracellular to periplasm) (PACALDtex)
   Phenylacetaldehyde [extracellular space] <-> Phenylacetaldehyde [periplasm]
   Genes: k141_112_16 or k141_13_63 or k141_58_37 or k141_95_62
   MetaNetX MNXR102312

212. Phenethylamine transport via diffusion (extracellular to periplasm) (PEAMNtex)
   Phenethylamine [extracellular space] <-> Phenethylamine [periplasm]
   Genes: k141_112_16 or k141_13_63 or k141_58_37 or k141_95_62
   Rhea 29743, 29744; MetaNetX MNXR102462

213. Phosphoenolpyruvate transport via diffusion extracellular to periplasm (PEPtex)
   Phosphoenolpyruvate [extracellular space] <-> Phosphoenolpyruvate [periplasm]
   Genes: k141_112_16 or k141_13_63 or k141_58_37 or k141_95_62
   MetaNetX MNXR102494

214. L-phenylalanine transport via diffusion (extracellular to periplasm) (PHEtex)
   L-Phenylalanine [extracellular space] <-> L-Phenylalanine [periplasm]
   Genes: k141_112_16 or k141_13_63 or k141_58_37 or k141_95_62
   Rhea 27950, 27951; MetaNetX MNXR102637

215. Phosphate transport via diffusion (extracellular to periplasm) (PItex)
   Phosphate [extracellular space] <-> Phosphate [periplasm]
   Genes: k141_112_16 or k141_13_63 or k141_58_37 or k141_95_62
   Rhea 32823, 32824; MetaNetX MNXR102871

216. Pantothenate transport via diffusion (extracellular to periplasm) (PNTOtex)
   (R)-Pantothenate [extracellular space] <-> (R)-Pantothenate [periplasm]
   Genes: k141_112_16 or k141_13_63 or k141_58_37 or k141_95_62
   Rhea 34975, 34976; MetaNetX MNXR103051

217. Propanal transport via diffusion (extracellular to periplasm) (PPALtex)
   Propanal [extracellular space] <-> Propanal [periplasm]
   Genes: k141_112_16 or k141_13_63 or k141_58_37 or k141_95_62
   MetaNetX MNXR103071

218. Propionate transport via diffusion (PPAtex)
   Propionate (n-C3:0) [extracellular space] <-> Propionate (n-C3:0) [periplasm]
   Genes: k141_112_16 or k141_13_63 or k141_58_37 or k141_95_62
   MetaNetX MNXR103094

219. 3-phenylpropionate transport via diffusion (extracellular to periplasm) (PPPNtex)
   Phenylpropanoate [extracellular space] <-> Phenylpropanoate [periplasm]
   Genes: k141_112_16 or k141_13_63 or k141_58_37 or k141_95_62
   Rhea 29747, 29748; MetaNetX MNXR103136

220. Phosphonate transport via diffusion (extracellular to periplasm) (PPTtex)
   Phosphonate [extracellular space] <-> Phosphonate [periplasm]
   Genes: k141_112_16 or k141_13_63 or k141_58_37 or k141_95_62
   MetaNetX MNXR103151

221. L-Prolinylglycine transport via diffusion (extracellular to periplasm) (PROGLYtex)
   L-Prolinylglycine [extracellular space] <-> L-Prolinylglycine [periplasm]
   Genes: k141_112_16 or k141_13_63 or k141_58_37 or k141_95_62
   MetaNetX MNXR103191

222. L-proline transport via diffusion (extracellular to periplasm) (PROtex)
   L-Proline [extracellular space] <-> L-Proline [periplasm]
   Genes: k141_112_16 or k141_13_63 or k141_58_37 or k141_95_62
   MetaNetX MNXR103213

223. Phospho-L-serine transport via diffusion (extracellular to periplasm) (PSERtex)
   O-Phospho-L-serine [extracellular space] <-> O-Phospho-L-serine [periplasm]
   Genes: k141_112_16 or k141_13_63 or k141_58_37 or k141_95_62
   MetaNetX MNXR103246

224. Pseudouridine transport via diffusion (extracellular to periplasm) (PSURItex)
   Pseudouridine [extracellular space] <-> Pseudouridine [periplasm]
   Genes: k141_112_16 or k141_13_63 or k141_58_37 or k141_95_62

225. Putrescine transport via diffusion (extracellular to periplasm) (PTRCtex)
   Putrescine [extracellular space] <-> Putrescine [periplasm]
   Genes: k141_112_16 or k141_13_63 or k141_58_37 or k141_95_62
   MetaNetX MNXR103339

226. Pyridoxamine transport via diffusion (extracellular) (PYDAMtex)
   Pyridoxamine [extracellular space] <-> Pyridoxamine [periplasm]
   Genes: k141_112_16 or k141_13_63 or k141_58_37 or k141_95_62
   Rhea 28466, 28467; MetaNetX MNXR103358

227. Pyridoxine transport via diffusion (extracellular) (PYDXNtex)
   Pyridoxine [extracellular space] <-> Pyridoxine [periplasm]
   Genes: k141_112_16 or k141_13_63 or k141_58_37 or k141_95_62
   Rhea 28470, 28471; MetaNetX MNXR103364

228. Pyridoxal transport via diffusion (extracellular) (PYDXtex)
   Pyridoxal [extracellular space] <-> Pyridoxal [periplasm]
   Genes: k141_112_16 or k141_13_63 or k141_58_37 or k141_95_62
   Rhea 28462, 28463; MetaNetX MNXR103370

229. Pyruvate transport via diffusion (extracellular to periplasm) (PYRtex)
   Pyruvate [extracellular space] <-> Pyruvate [periplasm]
   Genes: k141_112_16 or k141_13_63 or k141_58_37 or k141_95_62
   MetaNetX MNXR103384

230. Quinate transport via diffusion (extracellular to periplasm) (QUIN2tex)
   Quinate [extracellular space] <-> Quinate [periplasm]
   Genes: k141_112_16 or k141_13_63 or k141_58_37 or k141_95_62
   Rhea 35195, 35196; MetaNetX MNXR103397

231. Ribose 5-phosphate transport via diffusion (extracellular to periplasm) (R5Ptex)
   Alpha-D-Ribose 5-phosphate [extracellular space] <-> Alpha-D-Ribose 5-phosphate [periplasm]
   Genes: k141_112_16 or k141_13_63 or k141_58_37 or k141_95_62
   MetaNetX MNXR103411

232. Raffinose transport transport via diffusion extracellular to periplasm (RAFFtex)
   Raffinose [extracellular space] <-> Raffinose [periplasm]
   Genes: k141_112_16 or k141_13_63 or k141_58_37 or k141_95_62
   MetaNetX MNXR103418

233. Ribose transport via diffusion (extracellular to periplasm) (RIBtex)
   D-Ribose [extracellular space] <-> D-Ribose [periplasm]
   Genes: k141_112_16 or k141_13_63 or k141_58_37 or k141_95_62
   MetaNetX MNXR104036

234. L-rhamnose transport via diffusion (extracellular to periplasm) (RMNtex)
   L-Rhamnose [extracellular space] <-> L-Rhamnose [periplasm]
   Genes: k141_112_16 or k141_13_63 or k141_58_37 or k141_95_62
   Rhea 34995, 34996; MetaNetX MNXR104042

235. D-sorbitol transport via diffusion (extracellular to periplasm) (SBTtex)
   D-Sorbitol [extracellular space] <-> D-Sorbitol [periplasm]
   Genes: k141_112_16 or k141_13_63 or k141_58_37 or k141_95_62
   MetaNetX MNXR104288

236. Selenate transport via diffusion (extracellular to periplasm) (SELtex)
   Selenate [extracellular space] <-> Selenate [periplasm]
   Genes: k141_112_16 or k141_13_63 or k141_58_37 or k141_95_62
   Rhea 34887, 34888; MetaNetX MNXR104327

237. L-serine transport via diffusion (extracellular to periplasm) (SERtex)
   L-Serine [extracellular space] <-> L-Serine [periplasm]
   Genes: k141_112_16 or k141_13_63 or k141_58_37 or k141_95_62
   Rhea 35031, 35032; MetaNetX MNXR104354

238. Shikimate transport via diffusion (extracellular to periplasm) (SKMtex)
   Shikimate [extracellular space] <-> Shikimate [periplasm]
   Genes: k141_112_16 or k141_13_63 or k141_58_37 or k141_95_62
   MetaNetX MNXR104394

239. Selenite transport via diffusion (extracellular to periplasm) (SLNTtex)
   Selenite [extracellular space] <-> Selenite [periplasm]
   Genes: k141_112_16 or k141_13_63 or k141_58_37 or k141_95_62
   Rhea 34891, 34892; MetaNetX MNXR104325

240. Sulfite transport via diffusion (extracellular to periplasm) (SO3tex)
   Sulfite [extracellular space] <-> Sulfite [periplasm]
   Genes: k141_112_16 or k141_13_63 or k141_58_37 or k141_95_62
   MetaNetX MNXR104460

241. Sulfate transport via diffusion (extracellular to periplasm) (SO4tex)
   Sulfate [extracellular space] <-> Sulfate [periplasm]
   Genes: k141_112_16 or k141_13_63 or k141_58_37 or k141_95_62
   Rhea 34983, 34984; MetaNetX MNXR104469

242. Spermidine transport via diffusion (extracellular to periplasm) (SPMDtex)
   Spermidine [extracellular space] <-> Spermidine [periplasm]
   Genes: k141_112_16 or k141_13_63 or k141_58_37 or k141_95_62
   Rhea 35039, 35040; MetaNetX MNXR104495

243. Succinate transport via diffusion (extracellular to periplasm) (SUCCtex)
   Succinate [extracellular space] <-> Succinate [periplasm]
   Genes: k141_112_16 or k141_13_63 or k141_58_37 or k141_95_62
   MetaNetX MNXR104619

244. Sucrose transport transport via diffusion (extracellular to periplasm) (SUCRtex)
   Sucrose [extracellular space] <-> Sucrose [periplasm]
   Genes: k141_112_16 or k141_13_63 or k141_58_37 or k141_95_62
   MetaNetX MNXR104641

245. Sucrose transport via permease (SUCtpp)
   Sucrose [periplasm] -> Sucrose [cytosol]
   Genes: k141_104_97
   MetaNetX MNXR104641

246. Sulfoaceate transport via diffusion (extracellular to periplasm) (SULFACtex)
   Sulfoacetate [extracellular space] <-> Sulfoacetate [periplasm]
   Genes: k141_112_16 or k141_13_63 or k141_58_37 or k141_95_62
   MetaNetX MNXR104646

247. D Tagatose transport via diffusion extracellular to periplasm (TAGtex)
   D-Tagatose [extracellular space] <-> D-Tagatose [periplasm]
   Genes: k141_112_16 or k141_13_63 or k141_58_37 or k141_95_62
   MetaNetX MNXR104707

248. D-tartrate transport via diffusion (extracellular to periplasm) (TARTRDtex)
   D-tartrate [extracellular space] <-> D-tartrate [periplasm]
   Genes: k141_112_16 or k141_13_63 or k141_58_37 or k141_95_62
   Rhea 35199, 35200; MetaNetX MNXR104722

249. Tartrate transport via diffusion (extracellular to periplasm) (TARTRtex)
   L-tartrate [extracellular space] <-> L-tartrate [periplasm]
   Genes: k141_112_16 or k141_13_63 or k141_58_37 or k141_95_62
   MetaNetX MNXR104724

250. Taurine transport via diffusion (extracellular to periplasm) (TAURtex)
   Taurine [extracellular space] <-> Taurine [periplasm]
   Genes: k141_112_16 or k141_13_63 or k141_58_37 or k141_95_62
   MetaNetX MNXR104733

251. Thiocyanate transport via diffusion (extracellular to periplasm) (TCYNTtex)
   Thiocyanate [extracellular space] <-> Thiocyanate [periplasm]
   Genes: k141_112_16 or k141_13_63 or k141_58_37 or k141_95_62
   MetaNetX MNXR104749

252. Tetrathionate transport via diffusion extracellular to periplasm (TETtex)
   Tetrathionate [extracellular space] <-> Tetrathionate [periplasm]
   Genes: k141_112_16 or k141_13_63 or k141_58_37 or k141_95_62
   MetaNetX MNXR104796

253. Thymidine transport via diffusion (extracellular to periplasm) (THMDtex)
   Thymidine [extracellular space] <-> Thymidine [periplasm]
   Genes: k141_112_16 or k141_13_63 or k141_58_37 or k141_95_62
   MetaNetX MNXR104821

254. Thiamine transport via diffusion (extracellular to periplasm) (THMtex)
   Thiamin [extracellular space] <-> Thiamin [periplasm]
   Genes: k141_112_16 or k141_13_63 or k141_58_37 or k141_95_62
   MetaNetX MNXR131128

255. Phospho-L-threonine transport via diffusion (extracellular to periplasm) (THRPtex)
   L-Threonine O-3-phosphate [extracellular space] <-> L-Threonine O-3-phosphate [periplasm]
   Genes: k141_112_16 or k141_13_63 or k141_58_37 or k141_95_62
   MetaNetX MNXR104845

256. L-threonine transport via diffusion (extracellular to periplasm) (THRtex)
   L-Threonine [extracellular space] <-> L-Threonine [periplasm]
   Genes: k141_112_16 or k141_13_63 or k141_58_37 or k141_95_62
   Rhea 35019, 35020; MetaNetX MNXR104852

257. Thymine transport via diffusion (extracellular to periplasm) (THYMtex)
   Thymine [extracellular space] <-> Thymine [periplasm]
   Genes: k141_112_16 or k141_13_63 or k141_58_37 or k141_95_62
   MetaNetX MNXR104853

258. Trimethylamine N-oxide transport via diffusion (extracellular to periplasm) (TMAOtex)
   Trimethylamine N-oxide [extracellular space] <-> Trimethylamine N-oxide [periplasm]
   Genes: k141_112_16 or k141_13_63 or k141_58_37 or k141_95_62
   MetaNetX MNXR104882

259. Trimethylamine transport via diffusion (extracellular to periplasm) (TMAtex)
   Trimethylamine [extracellular space] <-> Trimethylamine [periplasm]
   Genes: k141_112_16 or k141_13_63 or k141_58_37 or k141_95_62
   MetaNetX MNXR104884

260. Trehalose transport via diffusion (extracellular to periplasm) (TREtex)
   Trehalose [extracellular space] <-> Trehalose [periplasm]
   Genes: k141_112_16 or k141_13_63 or k141_58_37 or k141_95_62
   Rhea 17629, 17630; MetaNetX MNXR104933

261. L-tryptophan transport via diffusion (extracellular to periplasm) (TRPtex)
   L-Tryptophan [extracellular space] <-> L-Tryptophan [periplasm]
   Genes: k141_112_16 or k141_13_63 or k141_58_37 or k141_95_62
   MetaNetX MNXR104949

262. Thiosulfate transport via diffusion (extracellular to periplasm) (TSULtex)
   Thiosulfate [extracellular space] <-> Thiosulfate [periplasm]
   Genes: k141_112_16 or k141_13_63 or k141_58_37 or k141_95_62
   Rhea 32807, 32808; MetaNetX MNXR104966

263. Tetracycline transport via diffusion (extracellular to periplasm) (TTRCYCtex)
   Tetracycline [extracellular space] <-> Tetracycline [periplasm]
   Genes: k141_112_16 or k141_13_63 or k141_58_37 or k141_95_62
   Rhea 35239, 35240; MetaNetX MNXR104976

264. Tyramine transport via diffusion (extracellular to periplasm) (TYMtex)
   Tyramine [extracellular space] <-> Tyramine [periplasm]
   Genes: k141_112_16 or k141_13_63 or k141_58_37 or k141_95_62
   MetaNetX MNXR104985

265. Phopho-L-tyrosine transport via diffusion (extracellular to periplasm) (TYRPtex)
   Phosphotyrosine [extracellular space] <-> Phosphotyrosine [periplasm]
   Genes: k141_112_16 or k141_13_63 or k141_58_37 or k141_95_62
   MetaNetX MNXR104999

266. L-tyrosine transport via diffusion (extracellular to periplasm) (TYRtex)
   L-Tyrosine [extracellular space] <-> L-Tyrosine [periplasm]
   Genes: k141_112_16 or k141_13_63 or k141_58_37 or k141_95_62
   MetaNetX MNXR105002

267. UDP-N-acetyl-D-glucosamine transport via diffusion (extracellular to periplasm) (UACGAMtex)
   UDP-N-acetyl-D-glucosamine [extracellular space] <-> UDP-N-acetyl-D-glucosamine [periplasm]
   Genes: k141_112_16 or k141_13_63 or k141_58_37 or k141_95_62
   MetaNetX MNXR105021

268. UDP-N-acetyl-D-galactosamine transport via diffusion (extracellular to periplasm) (UDPACGALtex)
   UDP-N-acetyl-D-galactosamine [extracellular space] <-> UDP-N-acetyl-D-galactosamine [periplasm]
   Genes: k141_112_16 or k141_13_63 or k141_58_37 or k141_95_62
   MetaNetX MNXR105046

269. UDPgalactose transport via diffusion (extracellular to periplasm) (UDPGALtex)
   UDPgalactose [extracellular space] <-> UDPgalactose [periplasm]
   Genes: k141_112_16 or k141_13_63 or k141_58_37 or k141_95_62
   MetaNetX MNXR105061

270. UDP-D-glucuronate transport via diffusion (extracellular to periplasm) (UDPGLCURtex)
   UDP-D-glucuronate [extracellular space] <-> UDP-D-glucuronate [periplasm]
   Genes: k141_112_16 or k141_13_63 or k141_58_37 or k141_95_62
   MetaNetX MNXR105066

271. UDPglucose transport via diffusion (extracellular to periplasm) (UDPGtex)
   UDPglucose [extracellular space] <-> UDPglucose [periplasm]
   Genes: k141_112_16 or k141_13_63 or k141_58_37 or k141_95_62
   MetaNetX MNXR143086

272. UMP transport via diffusion (extracellular to periplasm) (UMPtex)
   UMP [extracellular space] <-> UMP [periplasm]
   Genes: k141_112_16 or k141_13_63 or k141_58_37 or k141_95_62
   Rhea 27926, 27927; MetaNetX MNXR105127

273. Uric acid transport (URATEtex)
   Urate [extracellular space] <-> Urate [periplasm]
   Genes: k141_112_16 or k141_13_63 or k141_58_37 or k141_95_62

274. Uracil transport via diffusion (extracellular to periplasm) (URAtex)
   Uracil [extracellular space] <-> Uracil [periplasm]
   Genes: k141_112_16 or k141_13_63 or k141_58_37 or k141_95_62
   Rhea 27318, 27319; MetaNetX MNXR105147

275. Urea transport via diffusion (extracellular to periplasm) (UREAtex)
   Urea [extracellular space] <-> Urea [periplasm]
   Genes: k141_112_16 or k141_13_63 or k141_58_37 or k141_95_62
   Rhea 32799, 32800; MetaNetX MNXR105156

276. L-valine transport via diffusion (extracellular to periplasm) (VALtex)
   L-Valine [extracellular space] <-> L-Valine [periplasm]
   Genes: k141_112_16 or k141_13_63 or k141_58_37 or k141_95_62
   Rhea 29703, 29704; MetaNetX MNXR105190

277. Xanthine transport via diffusion (extracellular to periplasm) (XANtex)
   Xanthine [extracellular space] <-> Xanthine [periplasm]
   Genes: k141_112_16 or k141_13_63 or k141_58_37 or k141_95_62
   MetaNetX MNXR105226

278. XMP transport via diffusion (extracellular to periplasm) (XMPtex)
   Xanthosine 5'-phosphate [extracellular space] <-> Xanthosine 5'-phosphate [periplasm]
   Genes: k141_112_16 or k141_13_63 or k141_58_37 or k141_95_62
   MetaNetX MNXR105231

279. Xanthosine transport via diffusion (extracellular to periplasm) (XTSNtex)
   Xanthosine [extracellular space] <-> Xanthosine [periplasm]
   Genes: k141_112_16 or k141_13_63 or k141_58_37 or k141_95_62
   MetaNetX MNXR105247

280. L-xylulose transport via diffusion (extracellular to periplasm) (XYLUtex)
   L-Xylulose [extracellular space] <-> L-Xylulose [periplasm]
   Genes: k141_112_16 or k141_13_63 or k141_58_37 or k141_95_62
   MetaNetX MNXR138931

281. D-xylose transport via diffusion (extracellular to periplasm) (XYLtex)
   D-Xylose [extracellular space] <-> D-Xylose [periplasm]
   Genes: k141_112_16 or k141_13_63 or k141_58_37 or k141_95_62
   MetaNetX MNXR105270

282. Zinc (Zn+2) transport via diffusion (extracellular to periplasm) (Zn2tex)
   Zinc [extracellular space] <-> Zinc [periplasm]
   Genes: k141_112_16 or k141_13_63 or k141_58_37 or k141_95_62
   Rhea 29351, 29352; MetaNetX MNXR105280